AGORA2 Erysipelotrichaceae nov ERR1204057: Fructose and mannose metabolism
Organism: Erysipelotrichaceae nov ERR1204057
5 reactions and 8 genes.

1. D-Fructose 1-Phosphate D-Glyceraldehyde-3-Phosphate-Lyase (FBA2), EC 4.1.2.13
   D-Fructose 1-phosphate ⇌ Dihydroxyacetone phosphate + D-Glyceraldehyde  (cytosol)
   Genes: ERR1204057.contigs.RAST.CDS.252

2. Hexokinase (D-Fructose:ATP) (HEX7), EC 2.7.1.1, 2.7.1.4
   ATP + D-Fructose → ADP + D-Fructose 6-phosphate + H+  (cytosol)
   Genes: ERR1204057.contigs.RAST.CDS.1236

3. Mannose-6-Phosphate Isomerase (MAN6PI), EC 5.3.1.8
   D-Mannose 6-phosphate ⇌ D-Fructose 6-phosphate  (cytosol)
   Genes: (ERR1204057.contigs.RAST.CDS.1875 or ERR1204057.contigs.RAST.CDS.2314 or ERR1204057.contigs.RAST.CDS.1732) or ERR1204057.contigs.RAST.CDS.2449

4. Alpha-galactosidase (EC 3.2.1.22) (MANA4)
   H2O + mannotriose (beta-1,4) ⇌ D-Galactose + Melibiose  (cytosol)
   Genes: ERR1204057.contigs.RAST.CDS.2227

5. Phosphomannomutase (PMANM), EC 5.4.2.8
   D-Mannose 1-phosphate ⇌ D-Mannose 6-phosphate  (cytosol)
   Genes: ERR1204057.contigs.RAST.CDS.2415